Chloroalkane and chloroalkene degradation in Anabaena cylindrica (strain ATCC 27899 / PCC 7122)
Subsystem of Path2Models BMID000000142405, a genome-scale metabolic model of Anabaena cylindrica (strain ATCC 27899 / PCC 7122). It holds 3 reactions and 5 genes.
The model assigns no subsystems; reactions are grouped by the KEGG pathway of their KEGG reaction, so a group may be only a fragment of its pathway. Arrows are two-way because the pipeline did not curate directions.

1. reduced ferredoxin:acetylene oxidoreductase (ATP-hydrolysing) (MNXR10316_i), EC 1.18.6.1
   2 H(+) + reduced ferredoxin + H2O + ATP + acetylene <-> oxidized ferredoxin + ADP + phosphate + ethene  (intracellular)
   Genes: Anacy_2117 or Anacy_2216 or Anacy_2223 or Anacy_3452
   KEGG R05496

2. trans-3-Chloro-2-propene-1-ol:NAD+ oxidoreductase (MNXR15972_i), EC 1.1.1.1
   H(+) + NADH(2-) + trans-3-Chloroallyl aldehyde <-> 3-chloroprop-2-en-1-ol + NAD(+)  (intracellular)
   Genes: Anacy_1466
   KEGG R05233

3. cis-3-chloro-2-propene-1-ol:NAD+ oxidoreductase (MNXR15973_i), EC 1.1.1.1
   H(+) + NADH(2-) + cis-3-Chloroallyl aldehyde <-> cis-3-chloroprop-2-en-1-ol + NAD(+)  (intracellular)
   Genes: Anacy_1466
   KEGG R05234

Genes: Anacy_2117, Anacy_2216, Anacy_2223, Anacy_3452, Anacy_1466